One subsystem of Path2Models BMID000000141597, a genome-scale metabolic model of Streptococcus parauberis (strain KCTC 11537): 12 reactions and 7 genes.
The model assigns no subsystems; reactions are grouped by the KEGG pathway of their KEGG reaction, so a group may be only a fragment of its pathway. Arrows are two-way because the pipeline did not curate directions.

1. 2,3-Dihydroxy-3-methylbutanoate hydro-lyase, EC 4.2.1.9
   2,3-dihydroxy-3-methylbutanoate <=> H2O + 3-methyl-2-oxobutanoate  (intracellular)
   KEGG R01209, R04441

2. L-Valine:2-oxoglutarate aminotransferase, EC 2.6.1.42, 2.6.1.6
   3-methyl-2-oxobutanoate + L-glutamate <=> L-valine zwitterion + 2-oxoglutarate  (intracellular)
   Genes: STP_0878 or STP_0174 or MetaCyc_GHCN_916_MONOMER
   KEGG R01214

3. L-Isoleucine:2-oxoglutarate aminotransferase, EC 2.6.1.42, 2.6.1.67
   2-oxoglutarate + L-isoleucine zwitterion <=> (S)-3-methyl-2-oxovalerate + L-glutamate  (intracellular)
   Genes: STP_0878 or MetaCyc_GHCN_916_MONOMER
   KEGG R02199

4. L-Isoleucine:NAD+ oxidoreductase(deaminating), EC 1.4.1.9
   H2O + L-isoleucine zwitterion + NAD(+) <=> H(+) + NADH(2-) + NH4(+) + (S)-3-methyl-2-oxovalerate  (intracellular)
   Genes: STP_0878
   KEGG R02196

5. (R)-2,3-Dihydroxy-3-methylpentanoate hydro-lyase, EC 4.2.1.9
   H2O + (S)-3-methyl-2-oxovalerate <=> (2R,3R)-2,3-dihydroxy-3-methylpentanoate  (intracellular)
   KEGG R05070

6. L-leucine:NAD+ oxidoreductase (deaminating), EC 1.4.1.9
   H(+) + NADH(2-) + NH4(+) + 4-methyl-2-oxopentanoate <=> L-leucine zwitterion + H2O + NAD(+)  (intracellular)
   Genes: STP_0878
   KEGG R01088

7. L-Leucine:2-oxoglutarate aminotransferase, EC 2.6.1.42, 2.6.1.6, 2.6.1.67
   4-methyl-2-oxopentanoate + L-glutamate <=> L-leucine zwitterion + 2-oxoglutarate  (intracellular)
   Genes: STP_0878 or MetaCyc_GHCN_916_MONOMER
   KEGG R01090

8. L-Valine:NAD+ oxidoreductase(deaminating), EC 1.4.1.23, 1.4.1.9
   H(+) + NADH(2-) + NH4(+) + 3-methyl-2-oxobutanoate <=> L-valine zwitterion + H2O + NAD(+)  (intracellular)
   Genes: STP_0174 or STP_0878
   KEGG R01434

9. L-Valine:pyruvate aminotransferase, EC 2.6.1.66
   3-methyl-2-oxobutanoate + L-alanine zwitterion <=> L-valine zwitterion + pyruvate  (intracellular)
   Genes: STP_0174 or STP_0878
   KEGG R01215

10. pyruvate:2-oxobutanoate acetaldehydetransferase (decarboxylating), EC 2.2.1.6, 4.1.3.18
   H(+) + 2-oxobutanoate + pyruvate <=> (S)-2-hydroxy-2-ethyl-3-oxobutanoate + CO(2)  (intracellular)
   Genes: STP_0965 or MetaCyc_GHCN_1003_MONOMER
   KEGG R08648

11. pyruvate:pyruvate acetaldehydetransferase (decarboxylating), EC 2.2.1.6, 4.1.3.18
   H(+) + 2 pyruvate <=> CO(2) + 2-acetyllactate  (intracellular)
   Genes: STP_0965 or MetaCyc_GHCN_1003_MONOMER
   KEGG R00006, R00226

12. L-threonine ammonia-lyase (2-oxobutanoate-forming), EC 4.3.1.19
   NH4(+) + 2-oxobutanoate <=> L-threonine zwitterion  (intracellular)
   Genes: MetaCyc_GHCN_1913_MONOMER or MetaCyc_GHCN_1914_MONOMER
   KEGG R00996

Subsystem: Valine, leucine and isoleucine biosynthesis